One subsystem of Published model iMM1415, a genome-scale metabolic model of Mus musculus: 108 reactions and 36 genes.
The model file names no subsystems; reactions are grouped by the subsystem or pathway that their identifiers have in BiGG, VMH, KEGG or MetaCyc, so a group may be only a fragment of its pathway.

- Farnesyl diphosphate + Isopentenyl diphosphate => Diphosphate + ttc__ggdp in the cytosol. Trans,trans,cis-geranylgeranyl diphosphate synthase (EC 2.5.1.-), no gene assigned.
- 17.6 Isopentenyl diphosphate + ttc__ggdp => 0.1 Dehydrodolichol diphosphate, human liver homolog + 17.6 Diphosphate in the cytosol. Geranylgeranyltransferase (liver), no gene assigned.
- 0.1 Dehydrodolichol diphosphate, human liver homolog + H2O => 0.1 Dehydrodolichol phosphate, human liver homolog + H+ + Phosphate in the cytosol. Dehydrodolichol diphosphate phosphatase (liver), no gene assigned.
- 0.1 Dehydrodolichol phosphate, human liver homolog + H2O => 0.1 Dehydrodolichol, human liver homolog + Phosphate in the cytosol. Dehydrodolichol phosphate phosphatase (liver), no gene assigned.
- 0.1 Dehydrodolichol, human liver homolog + H+ + NADPH => 0.1 Dolichol, human liver homolog + NADP+ in the cytosol. Dehydrodolichol reductase (liver), no gene assigned.
- 0.1 Dolichol, human liver homolog [endoplasmic reticulum] <=> 0.1 Dolichol, human liver homolog [cytosol]. Dolichol diffusion, human (liver), no gene assigned.
- CTP C9H12N3O14P3 + 0.1 Dolichol, human liver homolog => CDP C9H12N3O11P2 + 0.1 Dolichol phosphate, human liver homolog + H+ in the cytosol. Dolichol kinase, human (liver), no gene assigned.
- 0.1 Dolichol phosphate, human liver homolog + GDP-D-mannose => 0.1 Dolichyl phosphate D-mannose, human liver homolog + GDP C10H12N5O11P2 in the cytosol. Dolichyl-phosphate D-mannosyltransferase (liver), encoded by (Dpm3 and Dpm2 and Dpm1) or (Dpm2 and Dpm3 and Dpm1) or (Dpm3 and Dpm2 and Dpm1) or (Dpm3 and Dpm2 and Dpm1).
- 0.1 Dolichyl phosphate D-mannose, human liver homolog [cytosol] => 0.1 Dolichyl phosphate D-mannose, human liver homolog [endoplasmic reticulum]. Dolichol-phosphate mannose flippase (liver), no gene assigned.
- 0.1 Dolichyl phosphate D-mannose, human liver homolog + 0.1 (alpha-D-Mannosyl)4-beta-D-mannosyl-diacetylchitobiosyldiphosphodolichol, human liver homolog => 0.1 Dolichol phosphate, human liver homolog + H+ + 0.1 (alpha-D-Mannosyl)5-beta-D-mannosyl-diacetylchitobiosyldiphosphodolichol, human liver homolog in the endoplasmic reticulum. Dolichyl-phosphate-mannose-glycolipid alpha-mannosyltransferase (liver), encoded by Alg3 or Alg3 or Alg3 or Alg3.
- 0.1 Dolichol phosphate, human liver homolog + H2O => 0.1 Dolichol, human liver homolog + Phosphate in the endoplasmic reticulum. Dolichol-phosphate phosphohydrolase, human (liver), no gene assigned.
- 0.1 Dolichol phosphate, human liver homolog [endoplasmic reticulum] => 0.1 Dolichol phosphate, human liver homolog [cytosol]. Dolichol phosphate flippase (liver), no gene assigned.
- 0.1 Dolichol phosphate, human liver homolog + UDP-N-acetyl-D-glucosamine => 0.1 N-Acetyl-D-glucosaminyldiphosphodolichol, human liver homolog + UMP C9H11N2O9P in the cytosol. UDP-GlcNAc:dolichol-phosphate GlcNAc phosphotransferase (liver), encoded by Dpagt1 or Dpagt1.
- 0.1 N-Acetyl-D-glucosaminyldiphosphodolichol, human liver homolog + UDP-N-acetyl-D-glucosamine => 0.1 N,N'-Diacetylchitobiosyldiphosphodolichol, human liver homolog + H+ + UDP C9H11N2O12P2 in the cytosol. UDP-GlcNAc:N-acetyl-D-glucosaminyl diphosphodolichol N-acetyl-D-glucosaminyltransferase (liver), no gene assigned.
- 0.1 N,N'-Diacetylchitobiosyldiphosphodolichol, human liver homolog + GDP-D-mannose => GDP C10H12N5O11P2 + H+ + 0.1 Beta-D-Mannosyldiacetylchitobiosyldiphosphodolichol, human liver homolog in the cytosol. GDPmannose:chitobiosyldiphosphodolichol beta-D-mannosyltransferase (liver), encoded by Alg1.
- GDP-D-mannose + 0.1 Beta-D-Mannosyldiacetylchitobiosyldiphosphodolichol, human liver homolog => GDP C10H12N5O11P2 + H+ + 0.1 Alpha-D-mannosyl-beta-D-mannosyl-diacylchitobiosyldiphosphodolichol, human liver homolog in the cytosol. Glycolipid 1,3-alpha-D-mannosyltransferase (liver), encoded by Alg2 or Alg2.
- GDP-D-mannose + 0.1 Alpha-D-mannosyl-beta-D-mannosyl-diacylchitobiosyldiphosphodolichol, human liver homolog => GDP C10H12N5O11P2 + H+ + 0.1 (alpha-D-mannosyl)2-beta-D-mannosyl-diacetylchitobiosyldiphosphodolichol, human liver homolog in the cytosol. Glycolipid 1,6-alpha-D-mannosyltransferase (liver), no gene assigned.
- GDP-D-mannose + 0.1 (alpha-D-mannosyl)2-beta-D-mannosyl-diacetylchitobiosyldiphosphodolichol, human liver homolog => GDP C10H12N5O11P2 + H+ + 0.1 (alpha-D-mannosyl)3-beta-D-mannosyl-diacetylchitodiphosphodolichol, human liver homolog in the cytosol. Glycolipid 1,2-alpha-D-mannosyltransferase (liver), no gene assigned.
- GDP-D-mannose + 0.1 (alpha-D-mannosyl)3-beta-D-mannosyl-diacetylchitodiphosphodolichol, human liver homolog => GDP C10H12N5O11P2 + H+ + 0.1 (alpha-D-Mannosyl)4-beta-D-mannosyl-diacetylchitobiosyldiphosphodolichol, human liver homolog in the cytosol. Glycolipid 1,2-alpha-D-mannosyltransferase (liver), no gene assigned.
- (alpha-D-Mannosyl)4-beta-D-mannosyl-diacetylchitobiosyldiphosphodolichol, human liver homolog [cytosol] => (alpha-D-Mannosyl)4-beta-D-mannosyl-diacetylchitobiosyldiphosphodolichol, human liver homolog [endoplasmic reticulum]. M4mpdol flippase, no gene assigned.
- 0.1 Dolichol phosphate, human liver homolog + UDPglucose => 0.1 Dolichyl beta-D-glucosyl phosphate, human liver homolog + UDP C9H11N2O12P2 in the cytosol. UDPglucose:dolichyl-phosphate beta-D-glucosyltransferase (liver), encoded by Alg5.
- 0.1 Dolichyl beta-D-glucosyl phosphate, human liver homolog [cytosol] => 0.1 Dolichyl beta-D-glucosyl phosphate, human liver homolog [endoplasmic reticulum]. Dolichyl beta-D-glucosyl phosphate flippase (liver), no gene assigned.
- 0.1 Dolichyl beta-D-glucosyl phosphate, human liver homolog + H2O => 0.1 Dolichol phosphate, human liver homolog + D-Glucose + H+ in the endoplasmic reticulum. Dolichyl-beta-D-glucosyl-phosphate dolichylphosphohydrolase (liver), no gene assigned.
- 0.1 Dolichyl beta-D-glucosyl phosphate, human liver homolog + 0.1 (alpha-D-Mannosyl)8-beta-D-mannosyl-diacetylchitobiosyldiphosphodolichol, human liver homolog => 0.1 Dolichol phosphate, human liver homolog + 0.1 Alpha-D-Glucosyl-(alpha-D-mannosyl)8-beta-D-mannosyl-diacetylchitobiosyldiphosphodolichol, human liver homolog + H+ in the endoplasmic reticulum. Dolichyl-phosphate-glucose-glycolipid alpha-glucosyltransferase (liver), encoded by Alg6.
- 0.1 Dolichyl beta-D-glucosyl phosphate, human liver homolog + 0.1 Alpha-D-Glucosyl-(alpha-D-mannosyl)8-beta-D-mannosyl-diacetylchitobiosyldiphosphodolichol, human liver homolog => 0.1 Dolichol phosphate, human liver homolog + 0.1 (alpha-D-Glucosyl)2-(alpha-D-mannosyl)8-beta-D-mannosyl-diacetylchitobiosyldiphosphodolichol, human liver homolog + H+ in the endoplasmic reticulum. Dolichyl-phosphate-glucose-glycolipid alpha-glucosyltransferase (liver), encoded by Alg8 or Alg8 or Alg8.
- 0.1 Dolichyl beta-D-glucosyl phosphate, human liver homolog + 0.1 (alpha-D-Glucosyl)2-(alpha-D-mannosyl)8-beta-D-mannosyl-diacetylchitobiosyldiphosphodolichol, human liver homolog => 0.1 Dolichol phosphate, human liver homolog + 0.1 (alpha-D-Glucosyl)3-(alpha-D-mannosyl)8-beta-D-mannosyl-diacetylchitobiosyldiphosphodolichol, human liver homolog + H+ in the endoplasmic reticulum. Dolichyl-phosphate-glucose-glycolipid alpha-glucosyltransferase (liver), encoded by Alg10.
- Asn__X__Ser/Thr + 0.1 (alpha-D-Glucosyl)3-(alpha-D-mannosyl)8-beta-D-mannosyl-diacetylchitobiosyldiphosphodolichol, human liver homolog => 0.1 Dolichol diphosphate, human liver homolog + (alpha-D-Glucosyl)3-(alpha-D-mannosyl)8-beta-D-mannosyl-diacetylchitobiosyl-L-asparagine (protein) + H+ in the endoplasmic reticulum. Dolichyl-diphosphooligosaccharide:protein-L-asparagine oligopolysaccharidotransferase (liver), encoded by Rpn2 and Ddost and Rpn1 and Dad1.
- 0.1 Dolichol diphosphate, human liver homolog + H2O => 0.1 Dolichol phosphate, human liver homolog + H+ + Phosphate in the endoplasmic reticulum. Dolichyl-diphosphate phosphohydrolase, human (liver), encoded by Dolpp1.
- (alpha-D-Glucosyl)3-(alpha-D-mannosyl)8-beta-D-mannosyl-diacetylchitobiosyl-L-asparagine (protein) [endoplasmic reticulum] => (alpha-D-Glucosyl)3-(alpha-D-mannosyl)8-beta-D-mannosyl-diacetylchitobiosyl-L-asparagine (protein) [Golgi]. G3m8masn transport from endoplasmic reticulum to Golgi apparatus, no gene assigned.
- (alpha-D-Glucosyl)3-(alpha-D-mannosyl)8-beta-D-mannosyl-diacetylchitobiosyl-L-asparagine (protein) + H2O => Glucose-1,2-(2)[glucose-1,3]-mannose oligosaccharide + (alpha-D-mannosyl)7-beta-D-mannosyl-diacetylchitobiosyl-L-asparagine, isoform A (protein) in the Golgi. Endomannosidase (glc3man-producing), Golgi apparatus, no gene assigned.
- H2O + (alpha-D-mannosyl)7-beta-D-mannosyl-diacetylchitobiosyl-L-asparagine, isoform A (protein) => (alpha-D-mannosyl)6-beta-D-mannosyl-diacetylchitobiosyl-L-asparagine (protein) + D-Mannose in the Golgi. Mannosyl-oligosaccharide 1,2-alpha-mannosidase, Golgi apparatus, encoded by Man1c1.
- H2O + (alpha-D-mannosyl)6-beta-D-mannosyl-diacetylchitobiosyl-L-asparagine (protein) => (alpha-D-mannosyl)5-beta-D-mannosyl-diacetylchitobiosyl-L-asparagine (protein) + D-Mannose in the Golgi. Mannosyl-oligosaccharide 1,2-alpha-mannosidase, Golgi apparatus, encoded by Man1c1.
- H2O + (alpha-D-mannosyl)5-beta-D-mannosyl-diacetylchitobiosyl-L-asparagine (protein) => (alpha-D-mannosyl)4-beta-D-mannosyl-diacetylchitobiosyl-L-asparagine (protein) + D-Mannose in the Golgi. Mannosyl-oligosaccharide 1,2-alpha-mannosidase, Golgi apparatus, encoded by Man1a or Man1c1 or Man1a2.
- (alpha-D-mannosyl)4-beta-D-mannosyl-diacetylchitobiosyl-L-asparagine (protein) + UDP-N-acetyl-D-glucosamine => H+ + (N-acetyl-D-glucosaminyl-(alpha-D-mannosyl)4-beta-D-mannosyl-diacetylchitobiosyl)-L-asparagine (protein) + UDP C9H11N2O12P2 in the Golgi. Alpha-1,3-mannosyl-glycoprotein 2-beta-N-acetylglucosaminyltransferase, encoded by Mgat1.
- 2 H2O + (N-acetyl-D-glucosaminyl-(alpha-D-mannosyl)4-beta-D-mannosyl-diacetylchitobiosyl)-L-asparagine (protein) => 2 D-Mannose + (N-acetyl-D-glucosaminyl-(alpha-D-mannosyl)2-beta-D-mannosyl-diacetylchitobiosyl)-L-asparagine (protein) in the Golgi. Mannosyl-oligosaccharide 1,3-1,6-alpha-mannosidase, encoded by Man2a1 or 4122.
- (N-acetyl-D-glucosaminyl-(alpha-D-mannosyl)2-beta-D-mannosyl-diacetylchitobiosyl)-L-asparagine (protein) + UDP-N-acetyl-D-glucosamine => H+ + ((N-acetyl-D-glucosaminyl)2-(alpha-D-mannosyl)2-beta-D-mannosyl-diacetylchitobiosyl)-L-asparagine (protein) + UDP C9H11N2O12P2 in the Golgi. Alpha-1,6-mannosyl-glycoprotein 2-beta-N-acetylglucosaminyltransferase, encoded by Mgat2.
- GDP-L-fucose + ((N-acetyl-D-glucosaminyl)2-(alpha-D-mannosyl)2-beta-D-mannosyl-diacetylchitobiosyl)-L-asparagine (protein) => N4-{N-Acetyl-beta-D-glucosaminyl-(1,2)-alpha-D-mannosyl-(1,3)-[N-acetyl-beta-D-glucosaminyl-(1,2)-alpha-D-mannosyl-(1,6)]-beta-D-mannosyl-(1,4)-N-acetyl-beta-D-glucosaminyl-(1,4)-[alpha-L-fucosyl-(1,6)]-N-acetyl-beta-D-glucosaminyl}asparagine + GDP C10H12N5O11P2 + H+ in the Golgi. Glycoprotein 6-alpha-L-fucosyltransferase, encoded by Fut8 or Fut8 or Fut8 or Fut8 or Fut8.
- N4-{N-Acetyl-beta-D-glucosaminyl-(1,2)-alpha-D-mannosyl-(1,3)-[N-acetyl-beta-D-glucosaminyl-(1,2)-alpha-D-mannosyl-(1,6)]-beta-D-mannosyl-(1,4)-N-acetyl-beta-D-glucosaminyl-(1,4)-[alpha-L-fucosyl-(1,6)]-N-acetyl-beta-D-glucosaminyl}asparagine + 2 UDPgalactose => 2 H+ + {[galactosyl-(1,4)-N-Acetyl-glucosaminyl-(1,2)-mannosyl-(1,3)-],[N-acetyl-glucosaminyl-(1,2)-mannosyl-(1,6)-]mannosyl-(1,4)-N-acetyl-glucosaminyl-(1,4)-[fucosyl-(1,6)]-N-acetyl-glucosaminyl}asparagine + 2 UDP C9H11N2O12P2 in the Golgi. Beta-N-acetylglucosaminylglycopeptide beta-1,4-galactosyltransferase, encoded by B4galt5 or B4galt1 or B4galt2 or B4galt3 or B4galt2.
- 2 CMP-N-acetylneuraminate + {[galactosyl-(1,4)-N-Acetyl-glucosaminyl-(1,2)-mannosyl-(1,3)-],[N-acetyl-glucosaminyl-(1,2)-mannosyl-(1,6)-]mannosyl-(1,4)-N-acetyl-glucosaminyl-(1,4)-[fucosyl-(1,6)]-N-acetyl-glucosaminyl}asparagine => 2 CMP C9H12N3O8P + 2 H+ + PA6 in the Golgi. Beta-galactoside alpha-2,6-sialyltransferase, encoded by St6gal1 or St6gal1 or St6gal1.
- ((N-acetyl-D-glucosaminyl)2-(alpha-D-mannosyl)2-beta-D-mannosyl-diacetylchitobiosyl)-L-asparagine (protein) + UDP-N-acetyl-D-glucosamine => H+ + ((N-acetyl-D-glucosaminyl)3-(alpha-D-mannosyl)2-beta-D-mannosyl-diacetylchitobiosyl)-L-asparagine (protein) + UDP C9H11N2O12P2 in the Golgi. Alpha-1,3-mannosyl-glycoprotein 4-beta-N-acetylglucosaminyltransferase, encoded by Mgat4a or Mgat4b or Mgat4b.
- ((N-acetyl-D-glucosaminyl)3-(alpha-D-mannosyl)2-beta-D-mannosyl-diacetylchitobiosyl)-L-asparagine (protein) + UDP-N-acetyl-D-glucosamine => H+ + ((N-acetyl-D-glucosaminyl)4-(alpha-D-mannosyl)2-beta-D-mannosyl-diacetylchitobiosyl)-L-asparagine (protein) + UDP C9H11N2O12P2 in the Golgi. Alpha-1,6-mannosyl-glycoprotein 6-beta-N-acetylglucosaminyltransferase, encoded by Mgat5.
- ((N-acetyl-D-glucosaminyl)4-(alpha-D-mannosyl)2-beta-D-mannosyl-diacetylchitobiosyl)-L-asparagine (protein) + UDP-N-acetyl-D-glucosamine => H+ + ((N-acetyl-D-glucosaminyl)5-(alpha-D-mannosyl)2-beta-D-mannosyl-diacetylchitobiosyl)-L-asparagine (protein) + UDP C9H11N2O12P2 in the Golgi. Alpha-1,6-mannosyl-glycoprotein 4-beta-N-acetylglucosaminyltransferase, no gene assigned.
- ((N-acetyl-D-glucosaminyl)2-(alpha-D-mannosyl)2-beta-D-mannosyl-diacetylchitobiosyl)-L-asparagine (protein) + UDP-N-acetyl-D-glucosamine => H+ + N-Acetyl-beta-D-glucosaminyl-1,2-alpha-D-mannosyl-1,3-(N-acetyl-beta-D-glucosaminyl-1,2-alpha-D-mannosyl-1,6)-(N-acetyl-beta-D-glucosaminyl-1,4)-beta-D-mannosyl-1,4-N-acetyl-beta-D-glucosaminyl-R + UDP C9H11N2O12P2 in the Golgi. Beta-1,4-mannosyl-glycoprotein 4-beta-N-acetylglucosaminyltransferase, encoded by Mgat3.
- H2O + (alpha-D-mannosyl)7-beta-D-mannosyl-diacetylchitobiosyl-L-asparagine, isoform A (protein) => (alpha-D-mannosyl)6-beta-D-mannosyl-diacetylchitobiosyl-L-asparagine (protein) + D-Mannose in the Golgi. Mannosyl-oligosaccharide 1,2-alpha-mannosidase, Golgi apparatus, encoded by Man1a or Man1c1 or Man1a2.
- H2O + (alpha-D-mannosyl)6-beta-D-mannosyl-diacetylchitobiosyl-L-asparagine (protein) => (alpha-D-mannosyl)5-beta-D-mannosyl-diacetylchitobiosyl-L-asparagine (protein) + D-Mannose in the Golgi. Mannosyl-oligosaccharide 1,2-alpha-mannosidase, Golgi apparatus, encoded by Man1a or Man1c1 or Man1a2.
- (alpha-D-Glucosyl)3-(alpha-D-mannosyl)8-beta-D-mannosyl-diacetylchitobiosyl-L-asparagine (protein) + H2O => (alpha-D-Glucosyl)2-(alpha-D-mannosyl)8-beta-D-mannosyl-diacetylchitobiosyl-L-asparagine (protein) + D-Glucose in the endoplasmic reticulum. Mannosyl-oligosaccharide glucosidase, endoplasmic reticulum, encoded by Mogs.
- (alpha-D-Glucosyl)2-(alpha-D-mannosyl)8-beta-D-mannosyl-diacetylchitobiosyl-L-asparagine (protein) [endoplasmic reticulum] => (alpha-D-Glucosyl)2-(alpha-D-mannosyl)8-beta-D-mannosyl-diacetylchitobiosyl-L-asparagine (protein) [Golgi]. G2m8masn transport from endoplasmic reticulum to Golgi apparatus, no gene assigned.
- (alpha-D-Glucosyl)2-(alpha-D-mannosyl)8-beta-D-mannosyl-diacetylchitobiosyl-L-asparagine (protein) + H2O => (2)[glucose-1,3]-mannose oligosaccharide + (alpha-D-mannosyl)7-beta-D-mannosyl-diacetylchitobiosyl-L-asparagine, isoform A (protein) in the Golgi. Endomannosidase (glc2man-producing), Golgi apparatus, no gene assigned.
- (alpha-D-Glucosyl)2-(alpha-D-mannosyl)8-beta-D-mannosyl-diacetylchitobiosyl-L-asparagine (protein) + H2O => (alpha-D-Glucosyl)-(alpha-D-mannosyl)8-beta-D-mannosyl-diacetylchitobiosyl-L-asparagine (protein) + D-Glucose in the endoplasmic reticulum. Mannosyl-oligosaccharide glucosidase, endoplasmic reticulum, no gene assigned.
- (alpha-D-Glucosyl)-(alpha-D-mannosyl)8-beta-D-mannosyl-diacetylchitobiosyl-L-asparagine (protein) [endoplasmic reticulum] => (alpha-D-Glucosyl)-(alpha-D-mannosyl)8-beta-D-mannosyl-diacetylchitobiosyl-L-asparagine (protein) [Golgi]. G1m8masn transport from endoplasmic reticulum to Golgi apparatus, no gene assigned.
- (alpha-D-Glucosyl)-(alpha-D-mannosyl)8-beta-D-mannosyl-diacetylchitobiosyl-L-asparagine (protein) + H2O => Glucose-1,3-mannose oligosaccharide + (alpha-D-mannosyl)7-beta-D-mannosyl-diacetylchitobiosyl-L-asparagine, isoform A (protein) in the Golgi. Endomannosidase (glc1man-producing), Golgi apparatus, no gene assigned.
- (alpha-D-Glucosyl)-(alpha-D-mannosyl)8-beta-D-mannosyl-diacetylchitobiosyl-L-asparagine (protein) + H2O => Glucosyl-(alpha-D-mannosyl)7-beta-D-mannosyl-diacetylchitobiosyl-L-asparagine, isoform B (protein) + D-Mannose in the endoplasmic reticulum. Mannosidase I, endoplasmic reticulum (g1m7masnB-producing), encoded by Man1b1.
- Glucosyl-(alpha-D-mannosyl)7-beta-D-mannosyl-diacetylchitobiosyl-L-asparagine, isoform B (protein) [endoplasmic reticulum] => Glucosyl-(alpha-D-mannosyl)7-beta-D-mannosyl-diacetylchitobiosyl-L-asparagine, isoform B (protein) [Golgi]. G1m7masnC endoplasmic reticulum to Golgi transport, no gene assigned.
- Glucosyl-(alpha-D-mannosyl)7-beta-D-mannosyl-diacetylchitobiosyl-L-asparagine, isoform B (protein) + H2O => Glucose-1,3-mannose oligosaccharide + (alpha-D-mannosyl)6-beta-D-mannosyl-diacetylchitobiosyl-L-asparagine (protein) in the Golgi. Endomannosidase (m6masnB2-producing), Golgi apparatus, no gene assigned.
- H2O + (alpha-D-mannosyl)6-beta-D-mannosyl-diacetylchitobiosyl-L-asparagine (protein) => (alpha-D-mannosyl)5-beta-D-mannosyl-diacetylchitobiosyl-L-asparagine (protein) + D-Mannose in the Golgi. Mannosyl-oligosaccharide 1,2-alpha-mannosidase, Golgi apparatus, encoded by Man1a2 or Man1c1 or Man1a.
- H2O + (alpha-D-mannosyl)5-beta-D-mannosyl-diacetylchitobiosyl-L-asparagine (protein) => (alpha-D-mannosyl)4-beta-D-mannosyl-diacetylchitobiosyl-L-asparagine (protein) + D-Mannose in the Golgi. Mannosyl-oligosaccharide 1,2-alpha-mannosidase, Golgi apparatus, encoded by Man1a or Man1c1 or Man1a2.
- H2O + (alpha-D-mannosyl)6-beta-D-mannosyl-diacetylchitobiosyl-L-asparagine (protein) => (alpha-D-mannosyl)5-beta-D-mannosyl-diacetylchitobiosyl-L-asparagine (protein) + D-Mannose in the Golgi. Mannosyl-oligosaccharide 1,2-alpha-mannosidase, Golgi apparatus, encoded by Man1a or Man1c1 or Man1a2.
- H2O + (alpha-D-mannosyl)5-beta-D-mannosyl-diacetylchitobiosyl-L-asparagine (protein) => (alpha-D-mannosyl)4-beta-D-mannosyl-diacetylchitobiosyl-L-asparagine (protein) + D-Mannose in the Golgi. Mannosyl-oligosaccharide 1,2-alpha-mannosidase, Golgi apparatus, encoded by Man1a or Man1c1 or Man1a2.
- Glucosyl-(alpha-D-mannosyl)7-beta-D-mannosyl-diacetylchitobiosyl-L-asparagine, isoform B (protein) + H2O => Glucosyl-(alpha-D-mannosyl)6-beta-D-mannosyl-diacetylchitobiosyl-L-asparagine (protein) + D-Mannose in the endoplasmic reticulum. Mannosidase II, endoplasmic reticulum (g1m6masnB1-producing), no gene assigned.
- Glucosyl-(alpha-D-mannosyl)6-beta-D-mannosyl-diacetylchitobiosyl-L-asparagine (protein) [endoplasmic reticulum] => Glucosyl-(alpha-D-mannosyl)6-beta-D-mannosyl-diacetylchitobiosyl-L-asparagine (protein) [Golgi]. G1m6masnB1 endoplasmic reticulum to Golgi transport, no gene assigned.
- Glucosyl-(alpha-D-mannosyl)6-beta-D-mannosyl-diacetylchitobiosyl-L-asparagine (protein) + H2O => Glucose-1,3-mannose oligosaccharide + (alpha-D-mannosyl)5-beta-D-mannosyl-diacetylchitobiosyl-L-asparagine (protein) in the Golgi. Endomannosidase (m5masnB1-producing), Golgi apparatus, no gene assigned.
- (alpha-D-Glucosyl)-(alpha-D-mannosyl)8-beta-D-mannosyl-diacetylchitobiosyl-L-asparagine (protein) + H2O => Glucosyl-(alpha-D-mannosyl)7-beta-D-mannosyl-diacetylchitobiosyl-L-asparagine, isoform C (protein) + D-Mannose in the endoplasmic reticulum. Mannosidase II, endoplasmic reticulum (g1m7masnC-producing), no gene assigned.
- Glucosyl-(alpha-D-mannosyl)7-beta-D-mannosyl-diacetylchitobiosyl-L-asparagine, isoform C (protein) [endoplasmic reticulum] => Glucosyl-(alpha-D-mannosyl)7-beta-D-mannosyl-diacetylchitobiosyl-L-asparagine, isoform C (protein) [Golgi]. G1m7masnC endoplasmic reticulum to Golgi transport, no gene assigned.
- Glucosyl-(alpha-D-mannosyl)7-beta-D-mannosyl-diacetylchitobiosyl-L-asparagine, isoform C (protein) + H2O => Glucose-1,3-mannose oligosaccharide + (alpha-D-mannosyl)6-beta-D-mannosyl-diacetylchitobiosyl-L-asparagine (protein) in the Golgi. Endomannosidase (m6masnC-producing), Golgi apparatus, no gene assigned.
- Glucosyl-(alpha-D-mannosyl)7-beta-D-mannosyl-diacetylchitobiosyl-L-asparagine, isoform C (protein) + H2O => Glucosyl-(alpha-D-mannosyl)6-beta-D-mannosyl-diacetylchitobiosyl-L-asparagine (protein) + D-Mannose in the endoplasmic reticulum. Mannosidase I, endoplasmic reticulum (g1m6masnB1-producing), encoded by Man1b1.
- (alpha-D-Glucosyl)-(alpha-D-mannosyl)8-beta-D-mannosyl-diacetylchitobiosyl-L-asparagine (protein) + H2O => D-Glucose + (alpha-D-mannosyl)8-beta-D-mannosyl-diacetylchitobiosyl-L-asparagine (protein) in the endoplasmic reticulum. Mannosyl-oligosaccharide glucosidase, endoplasmic reticulum, no gene assigned.
- (alpha-D-mannosyl)8-beta-D-mannosyl-diacetylchitobiosyl-L-asparagine (protein) [endoplasmic reticulum] => (alpha-D-mannosyl)8-beta-D-mannosyl-diacetylchitobiosyl-L-asparagine (protein) [Golgi]. M8masn transport from ER to Golgi apparatus, no gene assigned.
- H2O + (alpha-D-mannosyl)8-beta-D-mannosyl-diacetylchitobiosyl-L-asparagine (protein) => (alpha-D-mannosyl)7-beta-D-mannosyl-diacetylchitobiosyl-L-asparagine, isoform A (protein) + D-Mannose in the Golgi. Mannosyl-oligosaccharide 1,2-alpha-mannosidase, Golgi apparatus, encoded by Man1a or Man1c1 or Man1a2.
- H2O + (alpha-D-mannosyl)8-beta-D-mannosyl-diacetylchitobiosyl-L-asparagine (protein) => (alpha-D-mannosyl)7-beta-D-mannosyl-diacetylchitobiosyl-L-asparagine, isoform C (protein) + D-Mannose in the Golgi. Mannosyl-oligosaccharide 1,2-alpha-mannosidase, Golgi apparatus, encoded by Man1c1 or Man1a2 or Man1a.
- H2O + (alpha-D-mannosyl)7-beta-D-mannosyl-diacetylchitobiosyl-L-asparagine, isoform C (protein) => (alpha-D-mannosyl)6-beta-D-mannosyl-diacetylchitobiosyl-L-asparagine (protein) + D-Mannose in the Golgi. Mannosyl-oligosaccharide 1,2-alpha-mannosidase, Golgi apparatus, encoded by Man1c1 or Man1a2 or Man1a.
- H2O + (alpha-D-mannosyl)8-beta-D-mannosyl-diacetylchitobiosyl-L-asparagine (protein) => (alpha-D-mannosyl)7-beta-D-mannosyl-diacetylchitobiosyl-L-asparagine, isoform B (protein) + D-Mannose in the endoplasmic reticulum. Mannosyl-oligosaccharide 1,2-alpha-mannosidase, endoplasmic reticulum, encoded by Man1b1.
- (alpha-D-mannosyl)7-beta-D-mannosyl-diacetylchitobiosyl-L-asparagine, isoform B (protein) [endoplasmic reticulum] => (alpha-D-mannosyl)7-beta-D-mannosyl-diacetylchitobiosyl-L-asparagine, isoform B (protein) [Golgi]. M7masnB transport from endoplasmic reticulum to Golgi apparatus, no gene assigned.
- H2O + (alpha-D-mannosyl)7-beta-D-mannosyl-diacetylchitobiosyl-L-asparagine, isoform B (protein) => (alpha-D-mannosyl)6-beta-D-mannosyl-diacetylchitobiosyl-L-asparagine (protein) + D-Mannose in the Golgi. Mannosyl-oligosaccharide 1,2-alpha-mannosidase, Golgi apparatus, encoded by Man1c1 or Man1a2 or Man1a.
- H2O + (alpha-D-mannosyl)6-beta-D-mannosyl-diacetylchitobiosyl-L-asparagine (protein) => (alpha-D-mannosyl)5-beta-D-mannosyl-diacetylchitobiosyl-L-asparagine (protein) + D-Mannose in the Golgi. Mannosyl-oligosaccharide 1,2-alpha-mannosidase, Golgi apparatus, encoded by Man1c1 or Man1a2 or Man1a.
- H2O + (alpha-D-mannosyl)7-beta-D-mannosyl-diacetylchitobiosyl-L-asparagine, isoform B (protein) => (alpha-D-mannosyl)6-beta-D-mannosyl-diacetylchitobiosyl-L-asparagine (protein) + D-Mannose in the Golgi. Mannosyl-oligosaccharide 1,2-alpha-mannosidase, Golgi apparatus, encoded by Man1a or Man1c1 or Man1a2.
- 0.1 Dolichyl phosphate D-mannose, human liver homolog + 0.1 (alpha-D-Mannosyl)5-beta-D-mannosyl-diacetylchitobiosyldiphosphodolichol, human liver homolog => 0.1 Dolichol phosphate, human liver homolog + H+ + 0.1 (alpha-D-Mannosyl)6-beta-D-mannosyl-diacetylchitobiosyldiphosphodolichol, human liver homolog in the endoplasmic reticulum. Dolichyl-phosphate-mannose-glycolipid alpha-mannosyltransferase (liver), no gene assigned.
- 0.1 Dolichyl phosphate D-mannose, human liver homolog + 0.1 (alpha-D-Mannosyl)6-beta-D-mannosyl-diacetylchitobiosyldiphosphodolichol, human liver homolog => 0.1 Dolichol phosphate, human liver homolog + H+ + 0.1 (alpha-D-Mannosyl)7-beta-D-mannosyl-diacetylchitobiosyldiphosphodolichol, human liver homolog in the endoplasmic reticulum. Dolichyl-phosphate-mannose-glycolipid alpha-mannosyltransferase (liver), encoded by 79087.
- 0.1 Dolichyl phosphate D-mannose, human liver homolog + 0.1 (alpha-D-Mannosyl)7-beta-D-mannosyl-diacetylchitobiosyldiphosphodolichol, human liver homolog => 0.1 Dolichol phosphate, human liver homolog + H+ + 0.1 (alpha-D-Mannosyl)8-beta-D-mannosyl-diacetylchitobiosyldiphosphodolichol, human liver homolog in the endoplasmic reticulum. Dolichyl-phosphate-mannose-glycolipid alpha-mannosyltransferase (liver), no gene assigned.
- 16.5 Isopentenyl diphosphate + ttc__ggdp => 0.1 Dehydrodolichol diphosphate, human uterine homolog + 16.5 Diphosphate in the cytosol. Geranylgeranyltransferase (uterus), no gene assigned.
- 0.1 Dehydrodolichol diphosphate, human uterine homolog + H2O => 0.1 Dehydrodolichol phosphate, human uterine homolog + H+ + Phosphate in the cytosol. Dehydrodolichol diphosphate phosphatase (uterus), no gene assigned.
- 0.1 Dehydrodolichol phosphate, human uterine homolog + H2O => 0.1 Dehydrodolichol, human uterine homolog + Phosphate in the cytosol. Dehydrodolichol phosphate phosphatase (uterus), no gene assigned.
- 0.1 Dehydrodolichol, human uterine homolog + H+ + NADPH => 0.1 Dolichol, human uterine homolog + NADP+ in the cytosol. Dehydrodolichol reductase (uterus), no gene assigned.
- 0.1 Dolichol, human uterine homolog [endoplasmic reticulum] <=> 0.1 Dolichol, human uterine homolog [cytosol]. Dolichol diffusion, human (uterus), no gene assigned.
- CTP C9H12N3O14P3 + 0.1 Dolichol, human uterine homolog => CDP C9H12N3O11P2 + 0.1 Dolichol phosphate, human uterine homolog + H+ in the cytosol. Dolichol kinase, human (uterus), no gene assigned.
- 0.1 Dolichol phosphate, human uterine homolog + GDP-D-mannose => 0.1 Dolichyl phosphate D-mannose, human uterine homolog + GDP C10H12N5O11P2 in the cytosol. Dolichyl-phosphate D-mannosyltransferase (uterus), encoded by (Dpm3 and Dpm2 and Dpm1) or (Dpm2 and Dpm3 and Dpm1) or (Dpm3 and Dpm2 and Dpm1) or (Dpm3 and Dpm2 and Dpm1).
- 0.1 Dolichyl phosphate D-mannose, human uterine homolog [cytosol] => 0.1 Dolichyl phosphate D-mannose, human uterine homolog [endoplasmic reticulum]. Dolichol-phosphate mannose flippase (uterus), no gene assigned.
- 0.1 Dolichyl phosphate D-mannose, human uterine homolog + 0.1 (alpha-D-Mannosyl)4-beta-D-mannosyl-diacetylchitobiosyldiphosphodolichol, human uterine homolog => 0.1 Dolichol phosphate, human uterine homolog + H+ + 0.1 (alpha-D-Mannosyl)5-beta-D-mannosyl-diacetylchitobiosyldiphosphodolichol, human uterine homolog in the endoplasmic reticulum. Dolichyl-phosphate-mannose-glycolipid alpha-mannosyltransferase (uterus), encoded by Alg3 or Alg3 or Alg3 or Alg3.
- 0.1 Dolichol phosphate, human uterine homolog + H2O => 0.1 Dolichol, human uterine homolog + Phosphate in the endoplasmic reticulum. Dolichol-phosphate phosphohydrolase, human (uterus), no gene assigned.
- 0.1 Dolichol phosphate, human uterine homolog [endoplasmic reticulum] => 0.1 Dolichol phosphate, human uterine homolog [cytosol]. Dolichol phosphate flippase (uterus), no gene assigned.
- 0.1 Dolichol phosphate, human uterine homolog + UDP-N-acetyl-D-glucosamine => 0.1 N-Acetyl-D-glucosaminyldiphosphodolichol, human uterine homolog + UMP C9H11N2O9P in the cytosol. UDP-GlcNAc:dolichol-phosphate GlcNAc phosphotransferase (uterus), encoded by Dpagt1 or Dpagt1.
- 0.1 N-Acetyl-D-glucosaminyldiphosphodolichol, human uterine homolog + UDP-N-acetyl-D-glucosamine => 0.1 N,N'-Diacetylchitobiosyldiphosphodolichol, human uterine homolog + H+ + UDP C9H11N2O12P2 in the cytosol. UDP-GlcNAc:N-acetyl-D-glucosaminyl diphosphodolichol N-acetyl-D-glucosaminyltransferase (uterus), no gene assigned.
- 0.1 N,N'-Diacetylchitobiosyldiphosphodolichol, human uterine homolog + GDP-D-mannose => GDP C10H12N5O11P2 + H+ + 0.1 Beta-D-Mannosyldiacetylchitobiosyldiphosphodolichol, human uterine homolog in the cytosol. GDPmannose:chitobiosyldiphosphodolichol beta-D-mannosyltransferase (uterus), encoded by Alg1.
- GDP-D-mannose + 0.1 Beta-D-Mannosyldiacetylchitobiosyldiphosphodolichol, human uterine homolog => GDP C10H12N5O11P2 + H+ + 0.1 Alpha-D-mannosyl-beta-D-mannosyl-diacylchitobiosyldiphosphodolichol, human uterine homolog in the cytosol. Glycolipid 1,3-alpha-D-mannosyltransferase (uterus), encoded by Alg2 or Alg2.
- GDP-D-mannose + 0.1 Alpha-D-mannosyl-beta-D-mannosyl-diacylchitobiosyldiphosphodolichol, human uterine homolog => GDP C10H12N5O11P2 + H+ + 0.1 (alpha-D-mannosyl)2-beta-D-mannosyl-diacetylchitobiosyldiphosphodolichol, human uterine homolog in the cytosol. Glycolipid 1,6-alpha-D-mannosyltransferase (uterus), no gene assigned.
- GDP-D-mannose + 0.1 (alpha-D-mannosyl)2-beta-D-mannosyl-diacetylchitobiosyldiphosphodolichol, human uterine homolog => GDP C10H12N5O11P2 + H+ + 0.1 (alpha-D-mannosyl)3-beta-D-mannosyl-diacetylchitodiphosphodolichol, human uterine homolog in the cytosol. Glycolipid 1,2-alpha-D-mannosyltransferase (uterus), no gene assigned.
- GDP-D-mannose + 0.1 (alpha-D-mannosyl)3-beta-D-mannosyl-diacetylchitodiphosphodolichol, human uterine homolog => GDP C10H12N5O11P2 + H+ + 0.1 (alpha-D-Mannosyl)4-beta-D-mannosyl-diacetylchitobiosyldiphosphodolichol, human uterine homolog in the cytosol. Glycolipid 1,2-alpha-D-mannosyltransferase (uterus), no gene assigned.
- (alpha-D-Mannosyl)4-beta-D-mannosyl-diacetylchitobiosyldiphosphodolichol, human uterine homolog [cytosol] => (alpha-D-Mannosyl)4-beta-D-mannosyl-diacetylchitobiosyldiphosphodolichol, human uterine homolog [endoplasmic reticulum]. M4mpdol flippase, no gene assigned.
- 0.1 Dolichol phosphate, human uterine homolog + UDPglucose => 0.1 Dolichyl beta-D-glucosyl phosphate, human uterine homolog + UDP C9H11N2O12P2 in the cytosol. UDPglucose:dolichyl-phosphate beta-D-glucosyltransferase (uterus), encoded by Alg5.
- 0.1 Dolichyl beta-D-glucosyl phosphate, human uterine homolog [cytosol] => 0.1 Dolichyl beta-D-glucosyl phosphate, human uterine homolog [endoplasmic reticulum]. Dolichyl beta-D-glucosyl phosphate flippase (uterus), no gene assigned.
- 0.1 Dolichyl beta-D-glucosyl phosphate, human uterine homolog + H2O => 0.1 Dolichol phosphate, human uterine homolog + D-Glucose + H+ in the endoplasmic reticulum. Dolichyl-beta-D-glucosyl-phosphate dolichylphosphohydrolase (uterus), no gene assigned.
- 0.1 Dolichyl beta-D-glucosyl phosphate, human uterine homolog + 0.1 (alpha-D-Mannosyl)8-beta-D-mannosyl-diacetylchitobiosyldiphosphodolichol, human uterine homolog => 0.1 Dolichol phosphate, human uterine homolog + 0.1 Alpha-D-Glucosyl-(alpha-D-mannosyl)8-beta-D-mannosyl-diacetylchitobiosyldiphosphodolichol, human uterine homolog + H+ in the endoplasmic reticulum. Dolichyl-phosphate-glucose-glycolipid alpha-glucosyltransferase (uterus), encoded by Alg6.
- 0.1 Dolichyl beta-D-glucosyl phosphate, human uterine homolog + 0.1 Alpha-D-Glucosyl-(alpha-D-mannosyl)8-beta-D-mannosyl-diacetylchitobiosyldiphosphodolichol, human uterine homolog => 0.1 Dolichol phosphate, human uterine homolog + 0.1 (alpha-D-Glucosyl)2-(alpha-D-mannosyl)8-beta-D-mannosyl-diacetylchitobiosyldiphosphodolichol, human uterine homolog + H+ in the endoplasmic reticulum. Dolichyl-phosphate-glucose-glycolipid alpha-glucosyltransferase (uterus), encoded by Alg8 or Alg8 or Alg8.
- 0.1 Dolichyl beta-D-glucosyl phosphate, human uterine homolog + 0.1 (alpha-D-Glucosyl)2-(alpha-D-mannosyl)8-beta-D-mannosyl-diacetylchitobiosyldiphosphodolichol, human uterine homolog => 0.1 Dolichol phosphate, human uterine homolog + 0.1 (alpha-D-Glucosyl)3-(alpha-D-mannosyl)8-beta-D-mannosyl-diacetylchitobiosyldiphosphodolichol, human uterine homolog + H+ in the endoplasmic reticulum. Dolichyl-phosphate-glucose-glycolipid alpha-glucosyltransferase (uterus), encoded by Alg10.
- Asn__X__Ser/Thr + 0.1 (alpha-D-Glucosyl)3-(alpha-D-mannosyl)8-beta-D-mannosyl-diacetylchitobiosyldiphosphodolichol, human uterine homolog => 0.1 Dolichol diphosphate, human uterine homolog + (alpha-D-Glucosyl)3-(alpha-D-mannosyl)8-beta-D-mannosyl-diacetylchitobiosyl-L-asparagine (protein) + H+ in the endoplasmic reticulum. Dolichyl-diphosphooligosaccharide:protein-L-asparagine oligopolysaccharidotransferase (uterus), encoded by Rpn2 and Ddost and Rpn1 and Dad1.
- 0.1 Dolichol diphosphate, human uterine homolog + H2O => 0.1 Dolichol phosphate, human uterine homolog + H+ + Phosphate in the endoplasmic reticulum. Dolichyl-diphosphate phosphohydrolase, human (uterus), encoded by Dolpp1.
- 0.1 Dolichyl phosphate D-mannose, human uterine homolog + 0.1 (alpha-D-Mannosyl)5-beta-D-mannosyl-diacetylchitobiosyldiphosphodolichol, human uterine homolog => 0.1 Dolichol phosphate, human uterine homolog + H+ + 0.1 (alpha-D-Mannosyl)6-beta-D-mannosyl-diacetylchitobiosyldiphosphodolichol, human uterine homolog in the endoplasmic reticulum. Dolichyl-phosphate-mannose-glycolipid alpha-mannosyltransferase (uterus), no gene assigned.
- 0.1 Dolichyl phosphate D-mannose, human uterine homolog + 0.1 (alpha-D-Mannosyl)6-beta-D-mannosyl-diacetylchitobiosyldiphosphodolichol, human uterine homolog => 0.1 Dolichol phosphate, human uterine homolog + H+ + 0.1 (alpha-D-Mannosyl)7-beta-D-mannosyl-diacetylchitobiosyldiphosphodolichol, human uterine homolog in the endoplasmic reticulum. Dolichyl-phosphate-mannose-glycolipid alpha-mannosyltransferase (uterus), encoded by 79087.
- 0.1 Dolichyl phosphate D-mannose, human uterine homolog + 0.1 (alpha-D-Mannosyl)7-beta-D-mannosyl-diacetylchitobiosyldiphosphodolichol, human uterine homolog => 0.1 Dolichol phosphate, human uterine homolog + H+ + 0.1 (alpha-D-Mannosyl)8-beta-D-mannosyl-diacetylchitobiosyldiphosphodolichol, human uterine homolog in the endoplasmic reticulum. Dolichyl-phosphate-mannose-glycolipid alpha-mannosyltransferase (uterus), no gene assigned.

Subsystem: N-Glycan biosynthesis